One subsystem of ecModel (SysBioChalmers/EnzymeConstrained_humanModels), a genome-scale metabolic model of Homo sapiens: 74 reactions and 12 genes (part 1 of 2).

1. HMR_5267
   43 ATP + 43 H2O + mitoApo-[ACP] => 43 ADP + 3 alanine + arginine + asparagine + 13 aspartate + cysteine + 9 glutamate + 3 glutamine + 3 glycine + histidine + 8 isoleucine + 10 leucine + 7 lysine + 5 methionine + 3 phenylalanine + 43 Pi + 5 proline + 3 serine + threonine + 4 tyrosine + 6 valine  (mitochondria)

2. (arm)
   antichymotrypsin + 211 ATP + 211 H2O => pmet_HMR_5261  (lysosome)
   Genes: CTSA or LGMN or CTSZ or CTSH or CTSC or CTSD or NAPSA or CTSS or CTSB or TPP1 or CTSF

3. (No1)
   1.5632e-07 prot_P10619 [extracellular] + pmet_HMR_5261 [lysosome] => 211 ADP [lysosome] + 34 alanine [lysosome] + 16 arginine [lysosome] + 19 asparagine [lysosome] + 25 aspartate [lysosome] + 3 cysteine [lysosome] + 29 glutamate [lysosome] + 17 glutamine [lysosome] + 16 glycine [lysosome] + 9 histidine [lysosome] + 20 isoleucine [lysosome] + 59 leucine [lysosome] + 26 lysine [lysosome] + 14 methionine [lysosome] + 25 phenylalanine [lysosome] + 211 Pi [lysosome] + 16 proline [lysosome] + 30 serine [lysosome] + 29 threonine [lysosome] + 3 tryptophan [lysosome] + 9 tyrosine [lysosome] + 24 valine [lysosome]
   Genes: CTSA

4. (No2)
   pmet_HMR_5261 [lysosome] + 6.0386e-06 prot_Q99538 [extracellular] => 211 ADP [lysosome] + 34 alanine [lysosome] + 16 arginine [lysosome] + 19 asparagine [lysosome] + 25 aspartate [lysosome] + 3 cysteine [lysosome] + 29 glutamate [lysosome] + 17 glutamine [lysosome] + 16 glycine [lysosome] + 9 histidine [lysosome] + 20 isoleucine [lysosome] + 59 leucine [lysosome] + 26 lysine [lysosome] + 14 methionine [lysosome] + 25 phenylalanine [lysosome] + 211 Pi [lysosome] + 16 proline [lysosome] + 30 serine [lysosome] + 29 threonine [lysosome] + 3 tryptophan [lysosome] + 9 tyrosine [lysosome] + 24 valine [lysosome]
   Genes: LGMN

5. (No3)
   pmet_HMR_5261 [lysosome] + 4.5687e-05 prot_Q9UBR2 [extracellular] => 211 ADP [lysosome] + 34 alanine [lysosome] + 16 arginine [lysosome] + 19 asparagine [lysosome] + 25 aspartate [lysosome] + 3 cysteine [lysosome] + 29 glutamate [lysosome] + 17 glutamine [lysosome] + 16 glycine [lysosome] + 9 histidine [lysosome] + 20 isoleucine [lysosome] + 59 leucine [lysosome] + 26 lysine [lysosome] + 14 methionine [lysosome] + 25 phenylalanine [lysosome] + 211 Pi [lysosome] + 16 proline [lysosome] + 30 serine [lysosome] + 29 threonine [lysosome] + 3 tryptophan [lysosome] + 9 tyrosine [lysosome] + 24 valine [lysosome]
   Genes: CTSZ

6. (No4)
   pmet_HMR_5261 [lysosome] + 0.00010979 prot_P09668 [extracellular] => 211 ADP [lysosome] + 34 alanine [lysosome] + 16 arginine [lysosome] + 19 asparagine [lysosome] + 25 aspartate [lysosome] + 3 cysteine [lysosome] + 29 glutamate [lysosome] + 17 glutamine [lysosome] + 16 glycine [lysosome] + 9 histidine [lysosome] + 20 isoleucine [lysosome] + 59 leucine [lysosome] + 26 lysine [lysosome] + 14 methionine [lysosome] + 25 phenylalanine [lysosome] + 211 Pi [lysosome] + 16 proline [lysosome] + 30 serine [lysosome] + 29 threonine [lysosome] + 3 tryptophan [lysosome] + 9 tyrosine [lysosome] + 24 valine [lysosome]
   Genes: CTSH

7. (No5)
   pmet_HMR_5261 [lysosome] + 9.4805e-07 prot_P53634 [extracellular] => 211 ADP [lysosome] + 34 alanine [lysosome] + 16 arginine [lysosome] + 19 asparagine [lysosome] + 25 aspartate [lysosome] + 3 cysteine [lysosome] + 29 glutamate [lysosome] + 17 glutamine [lysosome] + 16 glycine [lysosome] + 9 histidine [lysosome] + 20 isoleucine [lysosome] + 59 leucine [lysosome] + 26 lysine [lysosome] + 14 methionine [lysosome] + 25 phenylalanine [lysosome] + 211 Pi [lysosome] + 16 proline [lysosome] + 30 serine [lysosome] + 29 threonine [lysosome] + 3 tryptophan [lysosome] + 9 tyrosine [lysosome] + 24 valine [lysosome]
   Genes: CTSC

8. (No6)
   pmet_HMR_5261 [lysosome] + 8.8464e-06 prot_P07339 [extracellular] => 211 ADP [lysosome] + 34 alanine [lysosome] + 16 arginine [lysosome] + 19 asparagine [lysosome] + 25 aspartate [lysosome] + 3 cysteine [lysosome] + 29 glutamate [lysosome] + 17 glutamine [lysosome] + 16 glycine [lysosome] + 9 histidine [lysosome] + 20 isoleucine [lysosome] + 59 leucine [lysosome] + 26 lysine [lysosome] + 14 methionine [lysosome] + 25 phenylalanine [lysosome] + 211 Pi [lysosome] + 16 proline [lysosome] + 30 serine [lysosome] + 29 threonine [lysosome] + 3 tryptophan [lysosome] + 9 tyrosine [lysosome] + 24 valine [lysosome]
   Genes: CTSD

9. (No7)
   pmet_HMR_5261 [lysosome] + 7.716e-07 prot_O96009 [extracellular] => 211 ADP [lysosome] + 34 alanine [lysosome] + 16 arginine [lysosome] + 19 asparagine [lysosome] + 25 aspartate [lysosome] + 3 cysteine [lysosome] + 29 glutamate [lysosome] + 17 glutamine [lysosome] + 16 glycine [lysosome] + 9 histidine [lysosome] + 20 isoleucine [lysosome] + 59 leucine [lysosome] + 26 lysine [lysosome] + 14 methionine [lysosome] + 25 phenylalanine [lysosome] + 211 Pi [lysosome] + 16 proline [lysosome] + 30 serine [lysosome] + 29 threonine [lysosome] + 3 tryptophan [lysosome] + 9 tyrosine [lysosome] + 24 valine [lysosome]
   Genes: NAPSA

10. (No8)
   pmet_HMR_5261 [lysosome] + 6.3131e-06 prot_P25774 [extracellular] => 211 ADP [lysosome] + 34 alanine [lysosome] + 16 arginine [lysosome] + 19 asparagine [lysosome] + 25 aspartate [lysosome] + 3 cysteine [lysosome] + 29 glutamate [lysosome] + 17 glutamine [lysosome] + 16 glycine [lysosome] + 9 histidine [lysosome] + 20 isoleucine [lysosome] + 59 leucine [lysosome] + 26 lysine [lysosome] + 14 methionine [lysosome] + 25 phenylalanine [lysosome] + 211 Pi [lysosome] + 16 proline [lysosome] + 30 serine [lysosome] + 29 threonine [lysosome] + 3 tryptophan [lysosome] + 9 tyrosine [lysosome] + 24 valine [lysosome]
   Genes: CTSS

11. (No9)
   pmet_HMR_5261 [lysosome] + 7.6313e-07 prot_P07858 [extracellular] => 211 ADP [lysosome] + 34 alanine [lysosome] + 16 arginine [lysosome] + 19 asparagine [lysosome] + 25 aspartate [lysosome] + 3 cysteine [lysosome] + 29 glutamate [lysosome] + 17 glutamine [lysosome] + 16 glycine [lysosome] + 9 histidine [lysosome] + 20 isoleucine [lysosome] + 59 leucine [lysosome] + 26 lysine [lysosome] + 14 methionine [lysosome] + 25 phenylalanine [lysosome] + 211 Pi [lysosome] + 16 proline [lysosome] + 30 serine [lysosome] + 29 threonine [lysosome] + 3 tryptophan [lysosome] + 9 tyrosine [lysosome] + 24 valine [lysosome]
   Genes: CTSB

12. (No10)
   pmet_HMR_5261 [lysosome] + 6.6677e-06 prot_O14773 [extracellular] => 211 ADP [lysosome] + 34 alanine [lysosome] + 16 arginine [lysosome] + 19 asparagine [lysosome] + 25 aspartate [lysosome] + 3 cysteine [lysosome] + 29 glutamate [lysosome] + 17 glutamine [lysosome] + 16 glycine [lysosome] + 9 histidine [lysosome] + 20 isoleucine [lysosome] + 59 leucine [lysosome] + 26 lysine [lysosome] + 14 methionine [lysosome] + 25 phenylalanine [lysosome] + 211 Pi [lysosome] + 16 proline [lysosome] + 30 serine [lysosome] + 29 threonine [lysosome] + 3 tryptophan [lysosome] + 9 tyrosine [lysosome] + 24 valine [lysosome]
   Genes: TPP1

13. (No11)
   pmet_HMR_5261 [lysosome] + 9.5785e-05 prot_Q9UBX1 [extracellular] => 211 ADP [lysosome] + 34 alanine [lysosome] + 16 arginine [lysosome] + 19 asparagine [lysosome] + 25 aspartate [lysosome] + 3 cysteine [lysosome] + 29 glutamate [lysosome] + 17 glutamine [lysosome] + 16 glycine [lysosome] + 9 histidine [lysosome] + 20 isoleucine [lysosome] + 59 leucine [lysosome] + 26 lysine [lysosome] + 14 methionine [lysosome] + 25 phenylalanine [lysosome] + 211 Pi [lysosome] + 16 proline [lysosome] + 30 serine [lysosome] + 29 threonine [lysosome] + 3 tryptophan [lysosome] + 9 tyrosine [lysosome] + 24 valine [lysosome]
   Genes: CTSF

14. (arm)
   203 ATP + 203 H2O + haptoglobin => pmet_HMR_5274  (lysosome)
   Genes: CTSA or LGMN or CTSZ or CTSH or CTSC or CTSD or NAPSA or CTSS or CTSB or TPP1 or CTSF

15. (No1)
   1.5632e-07 prot_P10619 [extracellular] + pmet_HMR_5274 [lysosome] => 203 ADP [lysosome] + 30 alanine [lysosome] + 9 arginine [lysosome] + 21 asparagine [lysosome] + 25 aspartate [lysosome] + 12 cysteine [lysosome] + 25 glutamate [lysosome] + 17 glutamine [lysosome] + 31 glycine [lysosome] + 13 histidine [lysosome] + 18 isoleucine [lysosome] + 31 leucine [lysosome] + 35 lysine [lysosome] + 5 methionine [lysosome] + 8 phenylalanine [lysosome] + 203 Pi [lysosome] + 21 proline [lysosome] + 18 serine [lysosome] + 22 threonine [lysosome] + 8 tryptophan [lysosome] + 21 tyrosine [lysosome] + 36 valine [lysosome]
   Genes: CTSA

16. (No2)
   6.0386e-06 prot_Q99538 [extracellular] + pmet_HMR_5274 [lysosome] => 203 ADP [lysosome] + 30 alanine [lysosome] + 9 arginine [lysosome] + 21 asparagine [lysosome] + 25 aspartate [lysosome] + 12 cysteine [lysosome] + 25 glutamate [lysosome] + 17 glutamine [lysosome] + 31 glycine [lysosome] + 13 histidine [lysosome] + 18 isoleucine [lysosome] + 31 leucine [lysosome] + 35 lysine [lysosome] + 5 methionine [lysosome] + 8 phenylalanine [lysosome] + 203 Pi [lysosome] + 21 proline [lysosome] + 18 serine [lysosome] + 22 threonine [lysosome] + 8 tryptophan [lysosome] + 21 tyrosine [lysosome] + 36 valine [lysosome]
   Genes: LGMN

17. (No3)
   4.5687e-05 prot_Q9UBR2 [extracellular] + pmet_HMR_5274 [lysosome] => 203 ADP [lysosome] + 30 alanine [lysosome] + 9 arginine [lysosome] + 21 asparagine [lysosome] + 25 aspartate [lysosome] + 12 cysteine [lysosome] + 25 glutamate [lysosome] + 17 glutamine [lysosome] + 31 glycine [lysosome] + 13 histidine [lysosome] + 18 isoleucine [lysosome] + 31 leucine [lysosome] + 35 lysine [lysosome] + 5 methionine [lysosome] + 8 phenylalanine [lysosome] + 203 Pi [lysosome] + 21 proline [lysosome] + 18 serine [lysosome] + 22 threonine [lysosome] + 8 tryptophan [lysosome] + 21 tyrosine [lysosome] + 36 valine [lysosome]
   Genes: CTSZ

18. (No4)
   0.00010979 prot_P09668 [extracellular] + pmet_HMR_5274 [lysosome] => 203 ADP [lysosome] + 30 alanine [lysosome] + 9 arginine [lysosome] + 21 asparagine [lysosome] + 25 aspartate [lysosome] + 12 cysteine [lysosome] + 25 glutamate [lysosome] + 17 glutamine [lysosome] + 31 glycine [lysosome] + 13 histidine [lysosome] + 18 isoleucine [lysosome] + 31 leucine [lysosome] + 35 lysine [lysosome] + 5 methionine [lysosome] + 8 phenylalanine [lysosome] + 203 Pi [lysosome] + 21 proline [lysosome] + 18 serine [lysosome] + 22 threonine [lysosome] + 8 tryptophan [lysosome] + 21 tyrosine [lysosome] + 36 valine [lysosome]
   Genes: CTSH

19. (No5)
   9.4805e-07 prot_P53634 [extracellular] + pmet_HMR_5274 [lysosome] => 203 ADP [lysosome] + 30 alanine [lysosome] + 9 arginine [lysosome] + 21 asparagine [lysosome] + 25 aspartate [lysosome] + 12 cysteine [lysosome] + 25 glutamate [lysosome] + 17 glutamine [lysosome] + 31 glycine [lysosome] + 13 histidine [lysosome] + 18 isoleucine [lysosome] + 31 leucine [lysosome] + 35 lysine [lysosome] + 5 methionine [lysosome] + 8 phenylalanine [lysosome] + 203 Pi [lysosome] + 21 proline [lysosome] + 18 serine [lysosome] + 22 threonine [lysosome] + 8 tryptophan [lysosome] + 21 tyrosine [lysosome] + 36 valine [lysosome]
   Genes: CTSC

20. (No6)
   8.8464e-06 prot_P07339 [extracellular] + pmet_HMR_5274 [lysosome] => 203 ADP [lysosome] + 30 alanine [lysosome] + 9 arginine [lysosome] + 21 asparagine [lysosome] + 25 aspartate [lysosome] + 12 cysteine [lysosome] + 25 glutamate [lysosome] + 17 glutamine [lysosome] + 31 glycine [lysosome] + 13 histidine [lysosome] + 18 isoleucine [lysosome] + 31 leucine [lysosome] + 35 lysine [lysosome] + 5 methionine [lysosome] + 8 phenylalanine [lysosome] + 203 Pi [lysosome] + 21 proline [lysosome] + 18 serine [lysosome] + 22 threonine [lysosome] + 8 tryptophan [lysosome] + 21 tyrosine [lysosome] + 36 valine [lysosome]
   Genes: CTSD

21. (No7)
   7.716e-07 prot_O96009 [extracellular] + pmet_HMR_5274 [lysosome] => 203 ADP [lysosome] + 30 alanine [lysosome] + 9 arginine [lysosome] + 21 asparagine [lysosome] + 25 aspartate [lysosome] + 12 cysteine [lysosome] + 25 glutamate [lysosome] + 17 glutamine [lysosome] + 31 glycine [lysosome] + 13 histidine [lysosome] + 18 isoleucine [lysosome] + 31 leucine [lysosome] + 35 lysine [lysosome] + 5 methionine [lysosome] + 8 phenylalanine [lysosome] + 203 Pi [lysosome] + 21 proline [lysosome] + 18 serine [lysosome] + 22 threonine [lysosome] + 8 tryptophan [lysosome] + 21 tyrosine [lysosome] + 36 valine [lysosome]
   Genes: NAPSA

22. (No8)
   6.3131e-06 prot_P25774 [extracellular] + pmet_HMR_5274 [lysosome] => 203 ADP [lysosome] + 30 alanine [lysosome] + 9 arginine [lysosome] + 21 asparagine [lysosome] + 25 aspartate [lysosome] + 12 cysteine [lysosome] + 25 glutamate [lysosome] + 17 glutamine [lysosome] + 31 glycine [lysosome] + 13 histidine [lysosome] + 18 isoleucine [lysosome] + 31 leucine [lysosome] + 35 lysine [lysosome] + 5 methionine [lysosome] + 8 phenylalanine [lysosome] + 203 Pi [lysosome] + 21 proline [lysosome] + 18 serine [lysosome] + 22 threonine [lysosome] + 8 tryptophan [lysosome] + 21 tyrosine [lysosome] + 36 valine [lysosome]
   Genes: CTSS

23. (No9)
   7.6313e-07 prot_P07858 [extracellular] + pmet_HMR_5274 [lysosome] => 203 ADP [lysosome] + 30 alanine [lysosome] + 9 arginine [lysosome] + 21 asparagine [lysosome] + 25 aspartate [lysosome] + 12 cysteine [lysosome] + 25 glutamate [lysosome] + 17 glutamine [lysosome] + 31 glycine [lysosome] + 13 histidine [lysosome] + 18 isoleucine [lysosome] + 31 leucine [lysosome] + 35 lysine [lysosome] + 5 methionine [lysosome] + 8 phenylalanine [lysosome] + 203 Pi [lysosome] + 21 proline [lysosome] + 18 serine [lysosome] + 22 threonine [lysosome] + 8 tryptophan [lysosome] + 21 tyrosine [lysosome] + 36 valine [lysosome]
   Genes: CTSB

24. (No10)
   6.6677e-06 prot_O14773 [extracellular] + pmet_HMR_5274 [lysosome] => 203 ADP [lysosome] + 30 alanine [lysosome] + 9 arginine [lysosome] + 21 asparagine [lysosome] + 25 aspartate [lysosome] + 12 cysteine [lysosome] + 25 glutamate [lysosome] + 17 glutamine [lysosome] + 31 glycine [lysosome] + 13 histidine [lysosome] + 18 isoleucine [lysosome] + 31 leucine [lysosome] + 35 lysine [lysosome] + 5 methionine [lysosome] + 8 phenylalanine [lysosome] + 203 Pi [lysosome] + 21 proline [lysosome] + 18 serine [lysosome] + 22 threonine [lysosome] + 8 tryptophan [lysosome] + 21 tyrosine [lysosome] + 36 valine [lysosome]
   Genes: TPP1

25. (No11)
   9.5785e-05 prot_Q9UBX1 [extracellular] + pmet_HMR_5274 [lysosome] => 203 ADP [lysosome] + 30 alanine [lysosome] + 9 arginine [lysosome] + 21 asparagine [lysosome] + 25 aspartate [lysosome] + 12 cysteine [lysosome] + 25 glutamate [lysosome] + 17 glutamine [lysosome] + 31 glycine [lysosome] + 13 histidine [lysosome] + 18 isoleucine [lysosome] + 31 leucine [lysosome] + 35 lysine [lysosome] + 5 methionine [lysosome] + 8 phenylalanine [lysosome] + 203 Pi [lysosome] + 21 proline [lysosome] + 18 serine [lysosome] + 22 threonine [lysosome] + 8 tryptophan [lysosome] + 21 tyrosine [lysosome] + 36 valine [lysosome]
   Genes: CTSF

26. (arm)
   apoE + 158 ATP + 158 H2O => pmet_HMR_5282  (lysosome)
   Genes: CTSA or LGMN or CTSZ or CTSH or CTSC or CTSD or NAPSA or CTSS or CTSB or TPP1 or CTSF

27. (No1)
   1.5632e-07 prot_P10619 [extracellular] + pmet_HMR_5282 [lysosome] => 158 ADP [lysosome] + 39 alanine [lysosome] + 34 arginine [lysosome] + asparagine [lysosome] + 11 aspartate [lysosome] + 2 cysteine [lysosome] + 40 glutamate [lysosome] + 32 glutamine [lysosome] + 18 glycine [lysosome] + 2 histidine [lysosome] + 2 isoleucine [lysosome] + 41 leucine [lysosome] + 13 lysine [lysosome] + 8 methionine [lysosome] + 4 phenylalanine [lysosome] + 158 Pi [lysosome] + 8 proline [lysosome] + 14 serine [lysosome] + 12 threonine [lysosome] + 8 tryptophan [lysosome] + 4 tyrosine [lysosome] + 24 valine [lysosome]
   Genes: CTSA

28. (No2)
   6.0386e-06 prot_Q99538 [extracellular] + pmet_HMR_5282 [lysosome] => 158 ADP [lysosome] + 39 alanine [lysosome] + 34 arginine [lysosome] + asparagine [lysosome] + 11 aspartate [lysosome] + 2 cysteine [lysosome] + 40 glutamate [lysosome] + 32 glutamine [lysosome] + 18 glycine [lysosome] + 2 histidine [lysosome] + 2 isoleucine [lysosome] + 41 leucine [lysosome] + 13 lysine [lysosome] + 8 methionine [lysosome] + 4 phenylalanine [lysosome] + 158 Pi [lysosome] + 8 proline [lysosome] + 14 serine [lysosome] + 12 threonine [lysosome] + 8 tryptophan [lysosome] + 4 tyrosine [lysosome] + 24 valine [lysosome]
   Genes: LGMN

29. (No3)
   4.5687e-05 prot_Q9UBR2 [extracellular] + pmet_HMR_5282 [lysosome] => 158 ADP [lysosome] + 39 alanine [lysosome] + 34 arginine [lysosome] + asparagine [lysosome] + 11 aspartate [lysosome] + 2 cysteine [lysosome] + 40 glutamate [lysosome] + 32 glutamine [lysosome] + 18 glycine [lysosome] + 2 histidine [lysosome] + 2 isoleucine [lysosome] + 41 leucine [lysosome] + 13 lysine [lysosome] + 8 methionine [lysosome] + 4 phenylalanine [lysosome] + 158 Pi [lysosome] + 8 proline [lysosome] + 14 serine [lysosome] + 12 threonine [lysosome] + 8 tryptophan [lysosome] + 4 tyrosine [lysosome] + 24 valine [lysosome]
   Genes: CTSZ

30. (No4)
   0.00010979 prot_P09668 [extracellular] + pmet_HMR_5282 [lysosome] => 158 ADP [lysosome] + 39 alanine [lysosome] + 34 arginine [lysosome] + asparagine [lysosome] + 11 aspartate [lysosome] + 2 cysteine [lysosome] + 40 glutamate [lysosome] + 32 glutamine [lysosome] + 18 glycine [lysosome] + 2 histidine [lysosome] + 2 isoleucine [lysosome] + 41 leucine [lysosome] + 13 lysine [lysosome] + 8 methionine [lysosome] + 4 phenylalanine [lysosome] + 158 Pi [lysosome] + 8 proline [lysosome] + 14 serine [lysosome] + 12 threonine [lysosome] + 8 tryptophan [lysosome] + 4 tyrosine [lysosome] + 24 valine [lysosome]
   Genes: CTSH

31. (No5)
   9.4805e-07 prot_P53634 [extracellular] + pmet_HMR_5282 [lysosome] => 158 ADP [lysosome] + 39 alanine [lysosome] + 34 arginine [lysosome] + asparagine [lysosome] + 11 aspartate [lysosome] + 2 cysteine [lysosome] + 40 glutamate [lysosome] + 32 glutamine [lysosome] + 18 glycine [lysosome] + 2 histidine [lysosome] + 2 isoleucine [lysosome] + 41 leucine [lysosome] + 13 lysine [lysosome] + 8 methionine [lysosome] + 4 phenylalanine [lysosome] + 158 Pi [lysosome] + 8 proline [lysosome] + 14 serine [lysosome] + 12 threonine [lysosome] + 8 tryptophan [lysosome] + 4 tyrosine [lysosome] + 24 valine [lysosome]
   Genes: CTSC

32. (No6)
   8.8464e-06 prot_P07339 [extracellular] + pmet_HMR_5282 [lysosome] => 158 ADP [lysosome] + 39 alanine [lysosome] + 34 arginine [lysosome] + asparagine [lysosome] + 11 aspartate [lysosome] + 2 cysteine [lysosome] + 40 glutamate [lysosome] + 32 glutamine [lysosome] + 18 glycine [lysosome] + 2 histidine [lysosome] + 2 isoleucine [lysosome] + 41 leucine [lysosome] + 13 lysine [lysosome] + 8 methionine [lysosome] + 4 phenylalanine [lysosome] + 158 Pi [lysosome] + 8 proline [lysosome] + 14 serine [lysosome] + 12 threonine [lysosome] + 8 tryptophan [lysosome] + 4 tyrosine [lysosome] + 24 valine [lysosome]
   Genes: CTSD

33. (No7)
   7.716e-07 prot_O96009 [extracellular] + pmet_HMR_5282 [lysosome] => 158 ADP [lysosome] + 39 alanine [lysosome] + 34 arginine [lysosome] + asparagine [lysosome] + 11 aspartate [lysosome] + 2 cysteine [lysosome] + 40 glutamate [lysosome] + 32 glutamine [lysosome] + 18 glycine [lysosome] + 2 histidine [lysosome] + 2 isoleucine [lysosome] + 41 leucine [lysosome] + 13 lysine [lysosome] + 8 methionine [lysosome] + 4 phenylalanine [lysosome] + 158 Pi [lysosome] + 8 proline [lysosome] + 14 serine [lysosome] + 12 threonine [lysosome] + 8 tryptophan [lysosome] + 4 tyrosine [lysosome] + 24 valine [lysosome]
   Genes: NAPSA

34. (No8)
   6.3131e-06 prot_P25774 [extracellular] + pmet_HMR_5282 [lysosome] => 158 ADP [lysosome] + 39 alanine [lysosome] + 34 arginine [lysosome] + asparagine [lysosome] + 11 aspartate [lysosome] + 2 cysteine [lysosome] + 40 glutamate [lysosome] + 32 glutamine [lysosome] + 18 glycine [lysosome] + 2 histidine [lysosome] + 2 isoleucine [lysosome] + 41 leucine [lysosome] + 13 lysine [lysosome] + 8 methionine [lysosome] + 4 phenylalanine [lysosome] + 158 Pi [lysosome] + 8 proline [lysosome] + 14 serine [lysosome] + 12 threonine [lysosome] + 8 tryptophan [lysosome] + 4 tyrosine [lysosome] + 24 valine [lysosome]
   Genes: CTSS

35. (No9)
   7.6313e-07 prot_P07858 [extracellular] + pmet_HMR_5282 [lysosome] => 158 ADP [lysosome] + 39 alanine [lysosome] + 34 arginine [lysosome] + asparagine [lysosome] + 11 aspartate [lysosome] + 2 cysteine [lysosome] + 40 glutamate [lysosome] + 32 glutamine [lysosome] + 18 glycine [lysosome] + 2 histidine [lysosome] + 2 isoleucine [lysosome] + 41 leucine [lysosome] + 13 lysine [lysosome] + 8 methionine [lysosome] + 4 phenylalanine [lysosome] + 158 Pi [lysosome] + 8 proline [lysosome] + 14 serine [lysosome] + 12 threonine [lysosome] + 8 tryptophan [lysosome] + 4 tyrosine [lysosome] + 24 valine [lysosome]
   Genes: CTSB

36. (No10)
   6.6677e-06 prot_O14773 [extracellular] + pmet_HMR_5282 [lysosome] => 158 ADP [lysosome] + 39 alanine [lysosome] + 34 arginine [lysosome] + asparagine [lysosome] + 11 aspartate [lysosome] + 2 cysteine [lysosome] + 40 glutamate [lysosome] + 32 glutamine [lysosome] + 18 glycine [lysosome] + 2 histidine [lysosome] + 2 isoleucine [lysosome] + 41 leucine [lysosome] + 13 lysine [lysosome] + 8 methionine [lysosome] + 4 phenylalanine [lysosome] + 158 Pi [lysosome] + 8 proline [lysosome] + 14 serine [lysosome] + 12 threonine [lysosome] + 8 tryptophan [lysosome] + 4 tyrosine [lysosome] + 24 valine [lysosome]
   Genes: TPP1

37. (No11)
   9.5785e-05 prot_Q9UBX1 [extracellular] + pmet_HMR_5282 [lysosome] => 158 ADP [lysosome] + 39 alanine [lysosome] + 34 arginine [lysosome] + asparagine [lysosome] + 11 aspartate [lysosome] + 2 cysteine [lysosome] + 40 glutamate [lysosome] + 32 glutamine [lysosome] + 18 glycine [lysosome] + 2 histidine [lysosome] + 2 isoleucine [lysosome] + 41 leucine [lysosome] + 13 lysine [lysosome] + 8 methionine [lysosome] + 4 phenylalanine [lysosome] + 158 Pi [lysosome] + 8 proline [lysosome] + 14 serine [lysosome] + 12 threonine [lysosome] + 8 tryptophan [lysosome] + 4 tyrosine [lysosome] + 24 valine [lysosome]
   Genes: CTSF

Subsystem: Protein degradation